Glycerophospholipid metabolism in an organism or community that the file does not name
Subsystem of SRR9220596.asm1 (Gibbons-Lab/2021_microbiome_course_data), a genome-scale metabolic model of an organism or community that the file does not name. It holds 162 reactions and 29 genes.
The model file names no subsystems; reactions are grouped by the subsystem or pathway that their identifiers have in BiGG, VMH, KEGG or MetaCyc, so a group may be only a fragment of its pathway.

1. 2 acyl acyl carrier protein glycerophospho glycerol acyltransferase  n C160
   2-Acyl-sn-glycero-3-phosphoglycerol (n-C16:1) + Cis-hexadec-9-enoyl-[acyl-carrier protein] (n-C16:1) → Acyl carrier protein + Phosphatidylglycerol (dihexadec-9-enoyl, n-C16:1)  (cytosol)
   Genes: k141_181_63

2. 2 acyl acyl carrier protein glycerophospho glycerol acyltransferase  n C160
   2-Acyl-sn-glycero-3-phosphoethanolamine (n-C16:1) + Cis-hexadec-9-enoyl-[acyl-carrier protein] (n-C16:1) → Acyl carrier protein + Phosphatidylethanolamine (dihexadec-9enoyl, n-C16:1)  (cytosol)
   Genes: k141_181_63

3. 2-acyl-glycerophospho-ethanolamine acyltransferase (n-C14:0)
   2-Acyl-sn-glycero-3-phosphoethanolamine (n-C14:0) + ATP + Tetradecanoate (n-C14:0) → AMP + Phosphatidylethanolamine (ditetradecanoyl, n-C14:0) + Diphosphate  (cytosol)
   Genes: k141_181_64

4. 2-acyl-glycerophospho-ethanolamine acyltransferase (n-C16:0), EC 2.3.1.40
   2-Acyl-sn-glycero-3-phosphoethanolamine (n-C16:0) + ATP + Hexadecanoate (n-C16:0) → AMP + Phosphatidylethanolamine (dihexadecanoyl, n-C16:0) + Diphosphate  (cytosol)
   Genes: k141_181_64

5. 2-acyl-glycerophospho-ethanolamine acyltransferase (n-C18:0), EC 2.3.1.40
   2-Acyl-sn-glycero-3-phosphoethanolamine (n-C18:0) + ATP + Octadecanoate (n-C18:0) → AMP + Phosphatidylethanolamine (dioctadecanoyl, n-C18:0) + Diphosphate  (cytosol)
   Genes: k141_181_64

6. 2-acyl-glycerophospho-ethanolamine acyltransferase (n-C18:1)
   2-Acyl-sn-glycero-3-phosphoethanolamine (n-C18:1) + ATP + Octadecenoate (n-C18:1) → AMP + Phosphatidylethanolamine (dioctadec-11-enoyl, n-C18:1) + Diphosphate  (cytosol)
   Genes: k141_181_64

7. 2-acyl-glycerophospho-glycerol acyltransferase (n-C14:0)
   2-Acyl-sn-glycero-3-phosphoglycerol (n-C14:0) + ATP + Tetradecanoate (n-C14:0) → AMP + Phosphatidylglycerol (ditetradecanoyl, n-C14:0) + Diphosphate  (cytosol)
   Genes: k141_181_64

8. 2-acyl-glycerophospho-glycerol acyltransferase (n-C16:0)
   2-Acyl-sn-glycero-3-phosphoglycerol (n-C16:0) + ATP + Hexadecanoate (n-C16:0) → AMP + Phosphatidylglycerol (dihexadecanoyl, n-C16:0) + Diphosphate  (cytosol)
   Genes: k141_181_64

9. 2-acyl-glycerophospho-glycerol acyltransferase (n-C18:0)
   2-Acyl-sn-glycero-3-phosphoglycerol (n-C18:0) + ATP + Octadecanoate (n-C18:0) → AMP + Phosphatidylglycerol (dioctadecanoyl, n-C18:0) + Diphosphate  (cytosol)
   Genes: k141_181_64

10. 2-acyl-glycerophospho-glycerol acyltransferase (n-C18:1)
   2-Acyl-sn-glycero-3-phosphoglycerol (n-C18:1) + ATP + Octadecenoate (n-C18:1) → AMP + Phosphatidylglycerol (dioctadec-11-enoyl, n-C18:1) + Diphosphate  (cytosol)
   Genes: k141_181_64

11. Acyl-(acyl carrier protein):phosphate acyltransferase (C12:0)
   Dodecanoyl-ACP (n-C12:0ACP) + H+ + Phosphate → Acyl carrier protein + Dodecanoly-phosphate (n-C12:0)  (cytosol)
   Genes: k141_183_58 or (k141_183_58 and k141_183_62)

12. Acyl-phosphate:glycerol-3-phosphate acyltransferase (C12:0)
   Dodecanoly-phosphate (n-C12:0) + Glycerol 3-phosphate → 1-dodecanoyl-sn-glycerol 3-phosphate + H+ + Phosphate  (cytosol)
   Genes: k141_172_69

13. 1-tetradecanoyl-sn-glycerol 3-phosphate O-acyltransferase (n-C12:0), EC 2.3.1.51
   1-dodecanoyl-sn-glycerol 3-phosphate + Dodecanoyl-ACP (n-C12:0ACP) → Acyl carrier protein + 1,2-didodecanoyl-sn-glycerol 3-phosphate  (cytosol)
   Genes: k141_172_25

14. CDP-diacylglycerol synthetase (n-C12:0), EC 2.7.7.41
   CTP + H+ + 1,2-didodecanoyl-sn-glycerol 3-phosphate → CDP-1,2-didodecanoylglycerol + Diphosphate  (cytosol)
   Genes: k141_162_21 or k141_175_51

15. CDP-Diacylglycerol pyrophostatase (n-C12:0), EC 3.6.1.26
   CDP-1,2-didodecanoylglycerol + H2O → CMP + 2 H+ + 1,2-didodecanoyl-sn-glycerol 3-phosphate  (cytosol)
   Genes: k141_44_71

16. Phosphatidate phosphatase (n-C12:0)
   H2O + 1,2-didodecanoyl-sn-glycerol 3-phosphate → 1,2-Diacyl-sn-glycerol (didodecanoyl, n-C12:0) + Phosphate  (cytosol)
   Genes: k141_162_120

17. Diacylglycerol kinase (n-C12:0)
   1,2-Diacyl-sn-glycerol (didodecanoyl, n-C12:0) + ATP → ADP + H+ + 1,2-didodecanoyl-sn-glycerol 3-phosphate  (cytosol)
   Genes: k141_46_37

18. Phosphatidylglycerol synthase (n-C12:0), EC 2.7.8.5
   CDP-1,2-didodecanoylglycerol + Glycerol 3-phosphate → CMP + H+ + Phosphatidylglycerophosphate (didodecanoyl, n-C12:0)  (cytosol)
   Genes: k141_90_115

19. Phosphatidylglycerol phosphate phosphatase (n-C14:0), EC 3.1.3.27
   H2O + Phosphatidylglycerophosphate (didodecanoyl, n-C12:0) → Phosphatidylglycerol (didodecanoyl, n-C12:0) + Phosphate  (cytosol)
   Genes: k141_162_120 or k141_180_50

20. Phosphatidylserine syntase (n-C12:0), EC 2.7.8.8
   CDP-1,2-didodecanoylglycerol + L-Serine → CMP + H+ + Phosphatidylserine (didodecanoyl, n-C12:0)  (cytosol)
   Genes: k141_236_3

21. Phosphatidylserine decarboxylase (n-C12:0), EC 4.1.1.65
   H+ + Phosphatidylserine (didodecanoyl, n-C12:0) → CO2 + Phosphatidylethanolamine (didodecanoyl, n-C12:0)  (cytosol)
   Genes: k141_163_16

22. Acylphosphatase (C12:0)
   Dodecanoly-phosphate (n-C12:0) + H2O → Dodecanoate (n-C12:0) + 2 H+ + Phosphate  (cytosol)
   Genes: k141_232_56

23. 2-acyl-glycerophospho-ethanolamine acyltransferase (n-C12:0)
   2-Acyl-sn-glycero-3-phosphoethanolamine (n-C12:0) + ATP + Dodecanoate (n-C12:0) → AMP + Phosphatidylethanolamine (didodecanoyl, n-C12:0) + Diphosphate  (cytosol)
   Genes: k141_181_64

24. 2-acyl-glycerophospho-glycerol acyltransferase (n-C12:0)
   2-Acyl-sn-glycero-3-phosphoglycerol (n-C12:0) + ATP + Dodecanoate (n-C12:0) → AMP + Phosphatidylglycerol (didodecanoyl, n-C12:0) + Diphosphate  (cytosol)
   Genes: k141_181_64

25. Acyl-(acyl carrier protein):phosphate acyltransferase (C14:1)
   H+ + Phosphate + Cis-tetradec-7-enoyl-[acyl-carrier protein] (n-C14:1) → Acyl carrier protein + Tetradecanoyl-phosphate (n-C14:1)  (cytosol)
   Genes: k141_183_58 or (k141_183_58 and k141_183_62)

26. Acyl-phosphate:glycerol-3-phosphate acyltransferase (C14:1)
   Glycerol 3-phosphate + Tetradecanoyl-phosphate (n-C14:1) → 1-tetradec-7-enoyl-sn-glycerol 3-phosphate + H+ + Phosphate  (cytosol)
   Genes: k141_172_69

27. 1-tetradec-7-enoyl-sn-glycerol 3-phosphate O-acyltransferase (n-C14:1), EC 2.3.1.51
   1-tetradec-7-enoyl-sn-glycerol 3-phosphate + Cis-tetradec-7-enoyl-[acyl-carrier protein] (n-C14:1) → Acyl carrier protein + 1,2-ditetradec-7-enoyl-sn-glycerol 3-phosphate  (cytosol)
   Genes: k141_172_25

28. CDP-diacylglycerol synthetase (n-C14:1), EC 2.7.7.41
   CTP + H+ + 1,2-ditetradec-7-enoyl-sn-glycerol 3-phosphate → CDP-1,2-ditetradec-7-enoylglycerol + Diphosphate  (cytosol)
   Genes: k141_162_21 or k141_175_51

29. CDP-Diacylglycerol pyrophostatase (n-C14:1), EC 3.6.1.26
   CDP-1,2-ditetradec-7-enoylglycerol + H2O → CMP + 2 H+ + 1,2-ditetradec-7-enoyl-sn-glycerol 3-phosphate  (cytosol)
   Genes: k141_44_71

30. Phosphatidate phosphatase (n-C14:1)
   H2O + 1,2-ditetradec-7-enoyl-sn-glycerol 3-phosphate → 1,2-Diacyl-sn-glycerol (ditetradec-7-enoyl, n-C14:1) + Phosphate  (cytosol)
   Genes: k141_162_120

31. Diacylglycerol kinase (n-C14:1)
   1,2-Diacyl-sn-glycerol (ditetradec-7-enoyl, n-C14:1) + ATP → ADP + H+ + 1,2-ditetradec-7-enoyl-sn-glycerol 3-phosphate  (cytosol)
   Genes: k141_46_37

32. Phosphatidylglycerol synthase (n-C14:1)
   CDP-1,2-ditetradec-7-enoylglycerol + Glycerol 3-phosphate → CMP + H+ + Phosphatidylglycerophosphate (ditetradec-7-enoyl, n-C14:1)  (cytosol)
   Genes: k141_90_115

33. Phosphatidylglycerol phosphate phosphatase (n-C14:1)
   H2O + Phosphatidylglycerophosphate (ditetradec-7-enoyl, n-C14:1) → Phosphatidylglycerol (ditetradec-7-enoyl, n-C14:1) + Phosphate  (cytosol)
   Genes: k141_162_120 or k141_180_50

34. Phosphatidylserine syntase (n-C14:1)
   CDP-1,2-ditetradec-7-enoylglycerol + L-Serine → CMP + H+ + Phosphatidylserine (ditetradec-7-enoyl, n-C14:1)  (cytosol)
   Genes: k141_236_3

35. Phosphatidylserine decarboxylase (n-C14:1)
   H+ + Phosphatidylserine (ditetradec-7-enoyl, n-C14:1) → CO2 + Phosphatidylethanolamine (ditetradec-7-enoyl, n-C14:1)  (cytosol)
   Genes: k141_163_16

36. Acylphosphatase (C14:1)
   H2O + Tetradecanoyl-phosphate (n-C14:1) → 2 H+ + Phosphate + Tetradecenoate (n-C14:1)  (cytosol)
   Genes: k141_232_56

37. 2-acyl-glycerophospho-ethanolamine acyltransferase (n-C14:1)
   2-Acyl-sn-glycero-3-phosphoethanolamine (n-C14:1) + ATP + Tetradecenoate (n-C14:1) → AMP + Phosphatidylethanolamine (ditetradec-7-enoyl, n-C14:1) + Diphosphate  (cytosol)
   Genes: k141_181_64

38. 2-acyl-glycerophospho-glycerol acyltransferase (n-C14:1)
   2-Acyl-sn-glycero-3-phosphoglycerol (n-C14:1) + ATP + Tetradecenoate (n-C14:1) → AMP + Phosphatidylglycerol (ditetradec-7-enoyl, n-C14:1) + Diphosphate  (cytosol)
   Genes: k141_181_64

39. Acyl-(acyl carrier protein):phosphate acyltransferase (C16:1)
   H+ + Cis-hexadec-9-enoyl-[acyl-carrier protein] (n-C16:1) + Phosphate → Acyl carrier protein + Hexadecanoyl-phosphate (n-C16:1)  (cytosol)
   Genes: k141_183_58 or (k141_183_58 and k141_183_62)

40. Acyl-phosphate:glycerol-3-phosphate acyltransferase (C16:1)
   Glycerol 3-phosphate + Hexadecanoyl-phosphate (n-C16:1) → 1-hexadec-9-enoyl-sn-glycerol 3-phosphate + H+ + Phosphate  (cytosol)
   Genes: k141_172_69

41. 1-hexadec-7-enoyl-sn-glycerol 3-phosphate O-acyltransferase (n-C16:1), EC 2.3.1.51
   1-hexadec-9-enoyl-sn-glycerol 3-phosphate + Cis-hexadec-9-enoyl-[acyl-carrier protein] (n-C16:1) → Acyl carrier protein + 1,2-dihexadec-9-enoyl-sn-glycerol 3-phosphate  (cytosol)
   Genes: k141_172_25

42. CDP-diacylglycerol synthetase (n-C16:1), EC 2.7.7.41
   CTP + H+ + 1,2-dihexadec-9-enoyl-sn-glycerol 3-phosphate → CDP-1,2-dihexadec-9-enoylglycerol + Diphosphate  (cytosol)
   Genes: k141_162_21 or k141_175_51

43. CDP-Diacylglycerol pyrophostatase (n-C16:1), EC 3.6.1.26
   CDP-1,2-dihexadec-9-enoylglycerol + H2O → CMP + 2 H+ + 1,2-dihexadec-9-enoyl-sn-glycerol 3-phosphate  (cytosol)
   Genes: k141_44_71

44. Phosphatidate phosphatase (n-C16:1)
   H2O + 1,2-dihexadec-9-enoyl-sn-glycerol 3-phosphate → 1,2-Diacyl-sn-glycerol (dihexadec-9-enoyl, n-C16:1) + Phosphate  (cytosol)
   Genes: k141_162_120

45. Diacylglycerol kinase (n-C16:1)
   1,2-Diacyl-sn-glycerol (dihexadec-9-enoyl, n-C16:1) + ATP → ADP + H+ + 1,2-dihexadec-9-enoyl-sn-glycerol 3-phosphate  (cytosol)
   Genes: k141_46_37

46. Phosphatidylglycerol synthase (n-C16:1), EC 2.7.8.5
   CDP-1,2-dihexadec-9-enoylglycerol + Glycerol 3-phosphate → CMP + H+ + Phosphatidylglycerophosphate (dihexadec-9-enoyl, n-C16:1)  (cytosol)
   Genes: k141_90_115

47. Phosphatidylglycerol phosphate phosphatase (n-C16:1), EC 3.1.3.27
   H2O + Phosphatidylglycerophosphate (dihexadec-9-enoyl, n-C16:1) → Phosphatidylglycerol (dihexadec-9-enoyl, n-C16:1) + Phosphate  (cytosol)
   Genes: k141_162_120 or k141_180_50

48. Phosphatidylserine syntase (n-C16:1), EC 2.7.8.8
   CDP-1,2-dihexadec-9-enoylglycerol + L-Serine → CMP + H+ + Phosphatidylserine (dihexadec-9-enoyl, n-C16:1)  (cytosol)
   Genes: k141_236_3

49. Phosphatidylserine decarboxylase (n-C16:1), EC 4.1.1.65
   H+ + Phosphatidylserine (dihexadec-9-enoyl, n-C16:1) → CO2 + Phosphatidylethanolamine (dihexadec-9enoyl, n-C16:1)  (cytosol)
   Genes: k141_163_16

50. Acylphosphatase (C16:1)
   H2O + Hexadecanoyl-phosphate (n-C16:1) → 2 H+ + Hexadecenoate (n-C16:1) + Phosphate  (cytosol)
   Genes: k141_232_56

51. 2-acyl-glycerophospho-ethanolamine acyltransferase (n-C16:1)
   2-Acyl-sn-glycero-3-phosphoethanolamine (n-C16:1) + ATP + Hexadecenoate (n-C16:1) → AMP + Phosphatidylethanolamine (dihexadec-9enoyl, n-C16:1) + Diphosphate  (cytosol)
   Genes: k141_181_64

52. 2-acyl-glycerophospho-glycerol acyltransferase (n-C16:1)
   2-Acyl-sn-glycero-3-phosphoglycerol (n-C16:1) + ATP + Hexadecenoate (n-C16:1) → AMP + Phosphatidylglycerol (dihexadec-9-enoyl, n-C16:1) + Diphosphate  (cytosol)
   Genes: k141_181_64

53. Aldose reductase (acetol)
   Acetol cytosol + H+ + NADH → (R)-Propane-1,2-diol + NAD+  (cytosol)
   Genes: k141_67_13

54. Glycerophosphodiester phosphodiesterase (Glycerophosphocholine), EC 3.1.4.2, 3.1.4.46
   Sn-Glycero-3-phosphocholine + H2O → Choline + Glycerol 3-phosphate + H+  (cytosol)
   Genes: k141_138_73 or k141_90_452

55. Glycerol-3-phosphate acyltransferase (C12:0), EC 2.3.1.15
   Dodecanoyl-ACP (n-C12:0ACP) + Glycerol 3-phosphate → 1-dodecanoyl-sn-glycerol 3-phosphate + Acyl carrier protein  (cytosol)
   Genes: k141_183_58 or k141_46_36 or (k141_183_62 and k141_46_36)

56. Glycerol-3-phosphate acyltransferase (C14:1), EC 2.3.1.15
   Glycerol 3-phosphate + Cis-tetradec-7-enoyl-[acyl-carrier protein] (n-C14:1) → 1-tetradec-7-enoyl-sn-glycerol 3-phosphate + Acyl carrier protein  (cytosol)
   Genes: k141_46_36 or (k141_183_62 and k141_46_36)

57. Glycerol-3-phosphate acyltransferase (C16:1), EC 2.3.1.15
   Glycerol 3-phosphate + Cis-hexadec-9-enoyl-[acyl-carrier protein] (n-C16:1) → 1-hexadec-9-enoyl-sn-glycerol 3-phosphate + Acyl carrier protein  (cytosol)
   Genes: k141_183_58 or k141_46_36 or (k141_183_62 and k141_46_36)

58. Glycerol 3 phosphate dehydrogenase  NAD, EC 1.1.1.8, 1.1.1.94
   Dihydroxyacetone phosphate + H+ + NADH ⇌ Glycerol 3-phosphate + NAD+  (cytosol)
   Genes: k141_6_149

59. Glycerol 3 phosphate dehydrogenase  menaquinone 7
   Glycerol 3-phosphate + Menaquinone 7 → Dihydroxyacetone phosphate + Menaquinol 7  (cytosol)
   Genes: k141_138_97

60. Phosphatidylglycerol synthase (n-C14:0)
   CDP-1,2-ditetradecanoylglycerol + Glycerol 3-phosphate → CMP + H+ + Phosphatidylglycerophosphate (ditetradecanoyl, n-C14:0)  (cytosol)
   Genes: k141_90_115

61. Phosphatidylglycerol phosphate phosphatase (n-C14:0)
   H2O + Phosphatidylglycerophosphate (ditetradecanoyl, n-C14:0) → Phosphatidylglycerol (ditetradecanoyl, n-C14:0) + Phosphate  (cytosol)
   Genes: k141_162_120 or k141_180_50

62. Phosphatidylglycerol synthase (n-C16:0), EC 2.7.8.5
   CDP-1,2-dihexadecanoylglycerol + Glycerol 3-phosphate → CMP + H+ + Phosphatidylglycerophosphate (dihexadecanoyl, n-C16:0)  (cytosol)
   Genes: k141_90_115

63. Phosphatidylglycerol phosphate phosphatase (n-C16:0), EC 3.1.3.27
   H2O + Phosphatidylglycerophosphate (dihexadecanoyl, n-C16:0) → Phosphatidylglycerol (dihexadecanoyl, n-C16:0) + Phosphate  (cytosol)
   Genes: k141_162_120 or k141_180_50

64. Phosphatidylglycerol synthase (n-C18:0), EC 2.7.8.5
   CDP-1,2-dioctadecanoylglycerol + Glycerol 3-phosphate → CMP + H+ + Phosphatidylglycerophosphate (dioctadecanoyl, n-C18:0)  (cytosol)
   Genes: k141_90_115

65. Phosphatidylglycerol phosphate phosphatase (n-C18:0), EC 3.1.3.27
   H2O + Phosphatidylglycerophosphate (dioctadecanoyl, n-C18:0) → Phosphatidylglycerol (dioctadecanoyl, n-C18:0) + Phosphate  (cytosol)
   Genes: k141_162_120 or k141_180_50

66. Phosphatidylglycerol synthase (n-C18:1), EC 2.7.8.5
   CDP-1,2-dioctadec-11-enoylglycerol + Glycerol 3-phosphate → CMP + H+ + Phosphatidylglycerophosphate (dioctadec-11-enoyl, n-C18:1)  (cytosol)
   Genes: k141_90_115

67. Phosphatidylglycerol phosphate phosphatase (n-C18:1), EC 3.1.3.27
   H2O + Phosphatidylglycerophosphate (dioctadec-11-enoyl, n-C18:1) → Phosphatidylglycerol (dioctadec-11-enoyl, n-C18:1) + Phosphate  (cytosol)
   Genes: k141_162_120 or k141_180_50

68. Glycerophosphodiester phosphodiesterase (Glycerophosphocholine), EC 3.1.4.2, 3.1.4.46
   Sn-Glycero-3-phosphocholine + H2O → Choline + Glycerol 3-phosphate + H+  (periplasm)
   Genes: k141_90_452

69. Glycerophosphodiester phosphodiesterase (Glycerophosphoserine), EC 3.1.4.46
   Glycerophosphoserine + H2O → Glycerol 3-phosphate + H+ + L-Serine  (cytosol)
   Genes: k141_138_73 or k141_90_452

70. Glycerophosphodiester phosphodiesterase (Glycerophosphoserine), EC 3.1.4.46
   Glycerophosphoserine + H2O → Glycerol 3-phosphate + H+ + L-Serine  (periplasm)
   Genes: k141_90_452

71. Glycerophosphodiester phosphodiesterase (Glycerophosphoinositol), EC 3.1.4.44
   Sn-Glycero-3-phospho-1-inositol + H2O → Glycerol 3-phosphate + H+ + Myo-Inositol  (cytosol)
   Genes: k141_138_73 or k141_90_452

72. Glycerophosphodiester phosphodiesterase (Glycerophosphoinositol), EC 3.1.4.44
   Sn-Glycero-3-phospho-1-inositol + H2O → Glycerol 3-phosphate + H+ + Myo-Inositol  (periplasm)
   Genes: k141_90_452

73. Lysophospholipase L2 (2-acylglycerophosphotidate, n-C12:0), EC 3.1.1.5
   2-dodecanoyl-sn-glycerol 3-phosphate + H2O → Dodecanoate (n-C12:0) + Glycerol 3-phosphate + 2 H+  (cytosol)
   Genes: k141_168_24

74. Lysophospholipase L2 (2-acylglycerophosphotidate, n-C14:1), EC 3.1.1.5
   2-tetradec-7-enoyl-sn-glycerol 3-phosphate + H2O → Glycerol 3-phosphate + 2 H+ + Tetradecenoate (n-C14:1)  (cytosol)
   Genes: k141_168_24

75. Lysophospholipase L2 (2-acylglycerophosphotidate, n-C16:1)
   2-hexadec-9-enoyl-sn-glycerol 3-phosphate + H2O → Glycerol 3-phosphate + 2 H+ + Hexadecenoate (n-C16:1)  (cytosol)
   Genes: k141_168_24

76. Lysophospholipase L2 (2-acylglycerophosphoethanolamine, n-C12:0)
   2-Acyl-sn-glycero-3-phosphoethanolamine (n-C12:0) + H2O → Dodecanoate (n-C12:0) + Sn-Glycero-3-phosphoethanolamine + H+  (cytosol)
   Genes: k141_168_24

77. Glycerophosphodiester phosphodiesterase (Glycerophosphoethanolamine), EC 3.1.4.2, 3.1.4.46
   Sn-Glycero-3-phosphoethanolamine + H2O → Ethanolamine + Glycerol 3-phosphate + H+  (cytosol)
   Genes: k141_138_73 or k141_90_452

78. Lysophospholipase L2 (2-acylglycerophosphoethanolamine, n-C14:1)
   2-Acyl-sn-glycero-3-phosphoethanolamine (n-C14:1) + H2O → Sn-Glycero-3-phosphoethanolamine + H+ + Tetradecenoate (n-C14:1)  (cytosol)
   Genes: k141_168_24

79. Lysophospholipase L2 (2-acylglycerophosphoethanolamine, n-C16:1)
   2-Acyl-sn-glycero-3-phosphoethanolamine (n-C16:1) + H2O → Sn-Glycero-3-phosphoethanolamine + H+ + Hexadecenoate (n-C16:1)  (cytosol)
   Genes: k141_168_24

80. Lysophospholipase L2 (2-acylglycerophosphoglycerol, n-C12:0)
   2-Acyl-sn-glycero-3-phosphoglycerol (n-C12:0) + H2O → Dodecanoate (n-C12:0) + Glycerophosphoglycerol + H+  (cytosol)
   Genes: k141_168_24

81. Glycerophosphodiester phosphodiesterase (Glycerophosphoglycerol), EC 3.1.4.46
   Glycerophosphoglycerol + H2O → Glycerol 3-phosphate + Glycerol + H+  (cytosol)
   Genes: k141_138_73 or k141_90_452

82. Lysophospholipase L2 (2-acylglycerophosphoglycerol, n-C14:1)
   2-Acyl-sn-glycero-3-phosphoglycerol (n-C14:1) + H2O → Glycerophosphoglycerol + H+ + Tetradecenoate (n-C14:1)  (cytosol)
   Genes: k141_168_24

83. Lysophospholipase L2 (2-acylglycerophosphoglycerol, n-C16:1)
   2-Acyl-sn-glycero-3-phosphoglycerol (n-C16:1) + H2O → Glycerophosphoglycerol + H+ + Hexadecenoate (n-C16:1)  (cytosol)
   Genes: k141_168_24

84. Phosphatidylglycerol phosphate phosphatase (periplasm, n-C14:0), EC 3.1.3.27
   H2O + Phosphatidylglycerophosphate (didodecanoyl, n-C12:0) → Phosphatidylglycerol (didodecanoyl, n-C12:0) + Phosphate  (periplasm)
   Genes: k141_162_120 or k141_180_50

85. Cardiolipin synthase (periplasmic, n-C12:0)
   2 Phosphatidylglycerol (didodecanoyl, n-C12:0) ⇌ Cardiolipin (tetradodecanoyl, n-C12:0) + Glycerol  (periplasm)
   Genes: k141_162_220 or k141_183_16 or k141_90_642

86. Cardiolipin hydrolase (periplasm, n-C12:0)
   Cardiolipin (tetradodecanoyl, n-C12:0) + H2O → H+ + 1,2-didodecanoyl-sn-glycerol 3-phosphate + Phosphatidylglycerol (didodecanoyl, n-C12:0)  (periplasm)

87. Phospholipase A1 (phosphatidate, n-C12:0) (periplasm), EC 3.1.1.32
   H2O + 1,2-didodecanoyl-sn-glycerol 3-phosphate → 2-dodecanoyl-sn-glycerol 3-phosphate + Dodecanoate (n-C12:0)  (periplasm)
   Genes: k141_168_28

88. Phospholipase A2 (phosphatidate, n-C12:0) (periplasm), EC 3.1.1.4
   H2O + 1,2-didodecanoyl-sn-glycerol 3-phosphate → 1-dodecanoyl-sn-glycerol 3-phosphate + Dodecanoate (n-C12:0) + H+  (periplasm)
   Genes: k141_168_28

89. Lysophospholipase L1 (2-acylglycerophosphotidate, n-C12:0) (periplasm), EC 3.1.1.5
   1-dodecanoyl-sn-glycerol 3-phosphate + H2O → Dodecanoate (n-C12:0) + Glycerol 3-phosphate + H+  (periplasm)
   Genes: k141_227_39

90. Phospholipase A1 (phosphatidylglycerol, n-C12:0) (periplasm)
   H2O + Phosphatidylglycerol (didodecanoyl, n-C12:0) → 2-Acyl-sn-glycero-3-phosphoglycerol (n-C12:0) + Dodecanoate (n-C12:0) + H+  (periplasm)
   Genes: k141_168_28

91. Phospholipase A2 (phosphatidylglycerol, n-C12:0) (periplasm)
   H2O + Phosphatidylglycerol (didodecanoyl, n-C12:0) → 1-Acyl-sn-glycero-3-phosphoglycerol (n-C12:0) + Dodecanoate (n-C12:0) + H+  (periplasm)
   Genes: k141_168_28

92. Lysophospholipase L1 (2-acylglycerophosphoglycerol, n-C12:0) (periplasm)
   1-Acyl-sn-glycero-3-phosphoglycerol (n-C12:0) + H2O → Dodecanoate (n-C12:0) + Glycerophosphoglycerol + H+  (periplasm)
   Genes: k141_227_39

93. Glycerophosphodiester phosphodiesterase (Glycerophosphoglycerol), EC 3.1.4.46
   Glycerophosphoglycerol + H2O → Glycerol 3-phosphate + Glycerol + H+  (periplasm)
   Genes: k141_90_452

94. Cardiolipin synthase (periplasmic, n-C14:0)
   2 Phosphatidylglycerol (ditetradecanoyl, n-C14:0) ⇌ Cardiolipin (tetratetradecanoyl, n-C14:0) + Glycerol  (periplasm)
   Genes: k141_162_220 or k141_183_16 or k141_90_642

95. Cardiolipin hydrolase (periplasm, n-C14:0)
   Cardiolipin (tetratetradecanoyl, n-C14:0) + H2O → H+ + 1,2-ditetradecanoyl-sn-glycerol 3-phosphate + Phosphatidylglycerol (ditetradecanoyl, n-C14:0)  (periplasm)

96. Phosphatidate phosphatase (periplasmic, n-C14:0)
   H2O + 1,2-ditetradecanoyl-sn-glycerol 3-phosphate → 1,2-Diacyl-sn-glycerol (ditetradecanoyl, n-C14:0) + Phosphate  (periplasm)
   Genes: k141_162_120

97. Phospholipase A1 (phosphatidylglycerol, n-C14:0) (periplasm)
   H2O + Phosphatidylglycerol (ditetradecanoyl, n-C14:0) → 2-Acyl-sn-glycero-3-phosphoglycerol (n-C14:0) + H+ + Tetradecanoate (n-C14:0)  (periplasm)
   Genes: k141_168_28

98. Cardiolipin synthase (periplasmic, n-C14:1)
   2 Phosphatidylglycerol (ditetradec-7-enoyl, n-C14:1) ⇌ Cardiolipin (tetratetradec-7-enoyl, n-C14:1) + Glycerol  (periplasm)
   Genes: k141_162_220 or k141_183_16 or k141_90_642

99. Cardiolipin hydrolase (periplasm, n-C14:1)
   Cardiolipin (tetratetradec-7-enoyl, n-C14:1) + H2O → H+ + 1,2-ditetradec-7-enoyl-sn-glycerol 3-phosphate + Phosphatidylglycerol (ditetradec-7-enoyl, n-C14:1)  (periplasm)

100. Phospholipase A1 (phosphatidate, n-C14:1) (periplasm), EC 3.1.1.32
   H2O + 1,2-ditetradec-7-enoyl-sn-glycerol 3-phosphate → 2-tetradec-7-enoyl-sn-glycerol 3-phosphate + Tetradecenoate (n-C14:1)  (periplasm)
   Genes: k141_168_28

101. Phospholipase A2 (phosphatidate, n-C14:1) (periplasm), EC 3.1.1.4
   H2O + 1,2-ditetradec-7-enoyl-sn-glycerol 3-phosphate → 1-tetradec-7-enoyl-sn-glycerol 3-phosphate + H+ + Tetradecenoate (n-C14:1)  (periplasm)
   Genes: k141_168_28

102. Lysophospholipase L1 (2-acylglycerophosphotidate, n-C14:1) (periplasm), EC 3.1.1.5
   1-tetradec-7-enoyl-sn-glycerol 3-phosphate + H2O → Glycerol 3-phosphate + H+ + Tetradecenoate (n-C14:1)  (periplasm)
   Genes: k141_227_39

103. Phospholipase A1 (phosphatidylglycerol, n-C14:1) (periplasm)
   H2O + Phosphatidylglycerol (ditetradec-7-enoyl, n-C14:1) → 2-Acyl-sn-glycero-3-phosphoglycerol (n-C14:1) + H+ + Tetradecenoate (n-C14:1)  (periplasm)
   Genes: k141_168_28

104. Phospholipase A2 (phosphatidylglycerol, n-C14:1) (periplasm)
   H2O + Phosphatidylglycerol (ditetradec-7-enoyl, n-C14:1) → 1-Acyl-sn-glycero-3-phosphoglycerol (n-C14:1) + H+ + Tetradecenoate (n-C14:1)  (periplasm)
   Genes: k141_168_28

105. Lysophospholipase L1 (2-acylglycerophosphoglycerol, n-C14:1) (periplasm)
   1-Acyl-sn-glycero-3-phosphoglycerol (n-C14:1) + H2O → Glycerophosphoglycerol + H+ + Tetradecenoate (n-C14:1)  (periplasm)
   Genes: k141_227_39

106. Cardiolipin synthase (periplasmic, n-C16:0)
   2 Phosphatidylglycerol (dihexadecanoyl, n-C16:0) ⇌ Cardiolipin (tetrahexadecanoyl, n-C16:0) + Glycerol  (periplasm)
   Genes: k141_162_220 or k141_183_16 or k141_90_642

107. Cardiolipin hydrolase (periplasm, n-C16:0)
   Cardiolipin (tetrahexadecanoyl, n-C16:0) + H2O → H+ + 1,2-dihexadecanoyl-sn-glycerol 3-phosphate + Phosphatidylglycerol (dihexadecanoyl, n-C16:0)  (periplasm)

108. Phosphatidate phosphatase (periplasmic, n-C16:0), EC 3.1.3.4
   H2O + 1,2-dihexadecanoyl-sn-glycerol 3-phosphate → 1,2-Diacyl-sn-glycerol (dihexadecanoyl, n-C16:0) + Phosphate  (periplasm)
   Genes: k141_162_120

109. Phospholipase A1 (phosphatidylglycerol, n-C16:0) (periplasm)
   H2O + Phosphatidylglycerol (dihexadecanoyl, n-C16:0) → 2-Acyl-sn-glycero-3-phosphoglycerol (n-C16:0) + H+ + Hexadecanoate (n-C16:0)  (periplasm)
   Genes: k141_168_28

110. Cardiolipin synthase (periplasmic, n-C16:1)
   2 Phosphatidylglycerol (dihexadec-9-enoyl, n-C16:1) ⇌ Cardiolipin (tetrahexadec-9-enoyl, n-C16:1) + Glycerol  (periplasm)
   Genes: k141_162_220 or k141_183_16 or k141_90_642

111. Cardiolipin hydrolase (periplasm, n-C16:1)
   Cardiolipin (tetrahexadec-9-enoyl, n-C16:1) + H2O → H+ + 1,2-dihexadec-9-enoyl-sn-glycerol 3-phosphate + Phosphatidylglycerol (dihexadec-9-enoyl, n-C16:1)  (periplasm)

112. Phospholipase A1 (phosphatidate, n-C16:1) (periplasm)
   H2O + 1,2-dihexadec-9-enoyl-sn-glycerol 3-phosphate → 2-hexadec-9-enoyl-sn-glycerol 3-phosphate + Hexadecenoate (n-C16:1)  (periplasm)
   Genes: k141_168_28

113. Phospholipase A2 (phosphatidate, n-C16:1) (periplasm)
   H2O + 1,2-dihexadec-9-enoyl-sn-glycerol 3-phosphate → 1-hexadec-9-enoyl-sn-glycerol 3-phosphate + H+ + Hexadecenoate (n-C16:1)  (periplasm)
   Genes: k141_168_28

114. Lysophospholipase L1 (2-acylglycerophosphotidate, n-C16:1) (periplasm)
   1-hexadec-9-enoyl-sn-glycerol 3-phosphate + H2O → Glycerol 3-phosphate + H+ + Hexadecenoate (n-C16:1)  (periplasm)
   Genes: k141_227_39

115. Phospholipase A1 (phosphatidylglycerol, n-C16:1) (periplasm)
   H2O + Phosphatidylglycerol (dihexadec-9-enoyl, n-C16:1) → 2-Acyl-sn-glycero-3-phosphoglycerol (n-C16:1) + H+ + Hexadecenoate (n-C16:1)  (periplasm)
   Genes: k141_168_28

116. Phospholipase A2 (phosphatidylglycerol, n-C16:1) (periplasm)
   H2O + Phosphatidylglycerol (dihexadec-9-enoyl, n-C16:1) → 1-Acyl-sn-glycero-3-phosphoglycerol (n-C16:1) + H+ + Hexadecenoate (n-C16:1)  (periplasm)
   Genes: k141_168_28

117. Lysophospholipase L1 (2-acylglycerophosphoglycerol, n-C16:1) (periplasm)
   1-Acyl-sn-glycero-3-phosphoglycerol (n-C16:1) + H2O → Glycerophosphoglycerol + H+ + Hexadecenoate (n-C16:1)  (periplasm)
   Genes: k141_227_39

118. Cardiolipin synthase (periplasmic, n-C18:0)
   2 Phosphatidylglycerol (dioctadecanoyl, n-C18:0) ⇌ Cardiolipin (tetraoctadecanoyl, n-C18:0) + Glycerol  (periplasm)
   Genes: k141_162_220 or k141_183_16 or k141_90_642

119. Cardiolipin hydrolase (periplasm, n-C18:0)
   Cardiolipin (tetraoctadecanoyl, n-C18:0) + H2O → H+ + 1,2-dioctadecanoyl-sn-glycerol 3-phosphate + Phosphatidylglycerol (dioctadecanoyl, n-C18:0)  (periplasm)

120. Phosphatidate phosphatase (periplasmic, n-C18:0)
   H2O + 1,2-dioctadecanoyl-sn-glycerol 3-phosphate → 1,2-Diacyl-sn-glycerol (dioctadecanoyl, n-C18:0) + Phosphate  (periplasm)
   Genes: k141_162_120

121. Phospholipase A1 (phosphatidylglycerol, n-C18:0) (periplasm)
   H2O + Phosphatidylglycerol (dioctadecanoyl, n-C18:0) → 2-Acyl-sn-glycero-3-phosphoglycerol (n-C18:0) + H+ + Octadecanoate (n-C18:0)  (periplasm)
   Genes: k141_168_28

122. Cardiolipin synthase (periplasmic, n-C18:1)
   2 Phosphatidylglycerol (dioctadec-11-enoyl, n-C18:1) ⇌ Cardiolipin (tetraoctadec-11-enoyl, n-C18:1) + Glycerol  (periplasm)
   Genes: k141_162_220 or k141_183_16 or k141_90_642

123. Cardiolipin hydrolase (periplasm, n-C18:1)
   Cardiolipin (tetraoctadec-11-enoyl, n-C18:1) + H2O → H+ + 1,2-dioctadec-11-enoyl-sn-glycerol 3-phosphate + Phosphatidylglycerol (dioctadec-11-enoyl, n-C18:1)  (periplasm)

124. Phosphatidate phosphatase (periplasmic, n-C18:1)
   H2O + 1,2-dioctadec-11-enoyl-sn-glycerol 3-phosphate → 1,2-Diacyl-sn-glycerol (dioctadec-11-enoyl, n-C18:1) + Phosphate  (periplasm)
   Genes: k141_162_120

125. Phospholipase A1 (phosphatidylglycerol, n-C18:1) (periplasm)
   H2O + Phosphatidylglycerol (dioctadec-11-enoyl, n-C18:1) → 2-Acyl-sn-glycero-3-phosphoglycerol (n-C18:1) + H+ + Octadecenoate (n-C18:1)  (periplasm)
   Genes: k141_168_28

126. Phosphatidylglycerol phosphate phosphatase (periplasm, n-C14:0)
   H2O + Phosphatidylglycerophosphate (ditetradecanoyl, n-C14:0) → Phosphatidylglycerol (ditetradecanoyl, n-C14:0) + Phosphate  (periplasm)
   Genes: k141_162_120 or k141_180_50

127. Phosphatidylglycerol phosphate phosphatase (periplasm, n-C14:1)
   H2O + Phosphatidylglycerophosphate (ditetradec-7-enoyl, n-C14:1) → Phosphatidylglycerol (ditetradec-7-enoyl, n-C14:1) + Phosphate  (periplasm)
   Genes: k141_162_120 or k141_180_50

128. Phosphatidylglycerol phosphate phosphatase (periplasm, n-C16:0), EC 3.1.3.27
   H2O + Phosphatidylglycerophosphate (dihexadecanoyl, n-C16:0) → Phosphatidylglycerol (dihexadecanoyl, n-C16:0) + Phosphate  (periplasm)
   Genes: k141_162_120 or k141_180_50

129. Phosphatidylglycerol phosphate phosphatase (periplasm, n-C16:1), EC 3.1.3.27
   H2O + Phosphatidylglycerophosphate (dihexadec-9-enoyl, n-C16:1) → Phosphatidylglycerol (dihexadec-9-enoyl, n-C16:1) + Phosphate  (periplasm)
   Genes: k141_162_120 or k141_180_50

130. Phosphatidylglycerol phosphate phosphatase (periplasm, n-C18:0), EC 3.1.3.27
   H2O + Phosphatidylglycerophosphate (dioctadecanoyl, n-C18:0) → Phosphatidylglycerol (dioctadecanoyl, n-C18:0) + Phosphate  (periplasm)
   Genes: k141_162_120 or k141_180_50

131. Phosphatidylglycerol phosphate phosphatase (periplasm, n-C18:1), EC 3.1.3.27
   H2O + Phosphatidylglycerophosphate (dioctadec-11-enoyl, n-C18:1) → Phosphatidylglycerol (dioctadec-11-enoyl, n-C18:1) + Phosphate  (periplasm)
   Genes: k141_162_120 or k141_180_50

132. Phospholipase A1 (phosphatidylethanolamine, n-C12:0) (periplasm)
   H2O + Phosphatidylethanolamine (didodecanoyl, n-C12:0) → 2-Acyl-sn-glycero-3-phosphoethanolamine (n-C12:0) + Dodecanoate (n-C12:0) + H+  (periplasm)
   Genes: k141_168_28

133. Phospholipase A1 (phosphatidylethanolamine, n-C14:0) (periplasm)
   H2O + Phosphatidylethanolamine (ditetradecanoyl, n-C14:0) → 2-Acyl-sn-glycero-3-phosphoethanolamine (n-C14:0) + H+ + Tetradecanoate (n-C14:0)  (periplasm)
   Genes: k141_168_28

134. Phospholipase A1 (phosphatidylethanolamine, n-C14:1) (periplasm)
   H2O + Phosphatidylethanolamine (ditetradec-7-enoyl, n-C14:1) → 2-Acyl-sn-glycero-3-phosphoethanolamine (n-C14:1) + H+ + Tetradecenoate (n-C14:1)  (periplasm)
   Genes: k141_168_28

135. Phospholipase A1 (phosphatidylethanolamine, n-C16:0) (periplasm), EC 3.1.1.32
   H2O + Phosphatidylethanolamine (dihexadecanoyl, n-C16:0) → 2-Acyl-sn-glycero-3-phosphoethanolamine (n-C16:0) + H+ + Hexadecanoate (n-C16:0)  (periplasm)
   Genes: k141_168_28

136. Phospholipase A1 (phosphatidylethanolamine, n-C16:1) (periplasm)
   H2O + Phosphatidylethanolamine (dihexadec-9enoyl, n-C16:1) → 2-Acyl-sn-glycero-3-phosphoethanolamine (n-C16:1) + H+ + Hexadecenoate (n-C16:1)  (periplasm)
   Genes: k141_168_28

137. Phospholipase A1 (phosphatidylethanolamine, n-C18:0) (periplasm), EC 3.1.1.32
   H2O + Phosphatidylethanolamine (dioctadecanoyl, n-C18:0) → 2-Acyl-sn-glycero-3-phosphoethanolamine (n-C18:0) + H+ + Octadecanoate (n-C18:0)  (periplasm)
   Genes: k141_168_28

138. Phospholipase A1  phosphatidylethanolamine  n C181   periplasm
   H2O + Phosphatidylethanolamine (dioctadec-11-enoyl, n-C18:1) → 2-Acyl-sn-glycero-3-phosphoethanolamine (n-C18:1) + H+ + Vaccenic acid  (periplasm)

139. Phospholipase A1 (phosphatidylethanolamine, n-C18:1) (periplasm)
   H2O + Phosphatidylethanolamine (dioctadec-11-enoyl, n-C18:1) → 2-Acyl-sn-glycero-3-phosphoethanolamine (n-C18:1) + H+ + Octadecenoate (n-C18:1)  (periplasm)
   Genes: k141_168_28

140. Phospholipase A2 (phosphatidylethanolamine, n-C12:0) (periplasm)
   H2O + Phosphatidylethanolamine (didodecanoyl, n-C12:0) → 1-Acyl-sn-glycero-3-phosphoethanolamine (n-C12:0) + Dodecanoate (n-C12:0) + H+  (periplasm)
   Genes: k141_168_28

141. Lysophospholipase L1 (2-acylglycerophosphoethanolamine, n-C12:0) (periplasm)
   1-Acyl-sn-glycero-3-phosphoethanolamine (n-C12:0) + H2O → Dodecanoate (n-C12:0) + Sn-Glycero-3-phosphoethanolamine + H+  (periplasm)
   Genes: k141_227_39

142. Glycerophosphodiester phosphodiesterase (Glycerophosphoethanolamine), EC 3.1.4.2, 3.1.4.46
   Sn-Glycero-3-phosphoethanolamine + H2O → Ethanolamine + Glycerol 3-phosphate + H+  (periplasm)
   Genes: k141_90_452

143. Phospholipase A2 (phosphatidylethanolamine, n-C14:1) (periplasm)
   H2O + Phosphatidylethanolamine (ditetradec-7-enoyl, n-C14:1) → 1-Acyl-sn-glycero-3-phosphoethanolamine (n-C14:1) + H+ + Tetradecenoate (n-C14:1)  (periplasm)
   Genes: k141_168_28

144. Lysophospholipase L1 (2-acylglycerophosphoethanolamine, n-C14:1) (periplasm)
   1-Acyl-sn-glycero-3-phosphoethanolamine (n-C14:1) + H2O → Sn-Glycero-3-phosphoethanolamine + H+ + Tetradecenoate (n-C14:1)  (periplasm)
   Genes: k141_227_39

145. Phospholipase A2 (phosphatidylethanolamine, n-C16:1) (periplasm)
   H2O + Phosphatidylethanolamine (dihexadec-9enoyl, n-C16:1) → 1-Acyl-sn-glycero-3-phosphoethanolamine (n-C16:1) + H+ + Hexadecenoate (n-C16:1)  (periplasm)
   Genes: k141_168_28

146. Lysophospholipase L1 (2-acylglycerophosphoethanolamine, n-C16:1) (periplasm)
   1-Acyl-sn-glycero-3-phosphoethanolamine (n-C16:1) + H2O → Sn-Glycero-3-phosphoethanolamine + H+ + Hexadecenoate (n-C16:1)  (periplasm)
   Genes: k141_227_39

147. CDP-Diacylglycerol pyrophostatase (n-C14:0), EC 3.6.1.26
   CDP-1,2-ditetradecanoylglycerol + H2O → CMP + 2 H+ + 1,2-ditetradecanoyl-sn-glycerol 3-phosphate  (cytosol)
   Genes: k141_44_71

148. CDP-diacylglycerol synthetase (n-C14:0), EC 2.7.7.41
   CTP + H+ + 1,2-ditetradecanoyl-sn-glycerol 3-phosphate → CDP-1,2-ditetradecanoylglycerol + Diphosphate  (cytosol)
   Genes: k141_162_21 or k141_175_51

149. Phosphatidate phosphatase (n-C14:0)
   H2O + 1,2-ditetradecanoyl-sn-glycerol 3-phosphate → 1,2-Diacyl-sn-glycerol (ditetradecanoyl, n-C14:0) + Phosphate  (cytosol)
   Genes: k141_162_120

150. Diacylglycerol kinase (n-C14:0)
   1,2-Diacyl-sn-glycerol (ditetradecanoyl, n-C14:0) + ATP → ADP + H+ + 1,2-ditetradecanoyl-sn-glycerol 3-phosphate  (cytosol)
   Genes: k141_46_37

151. CDP-Diacylglycerol pyrophostatase (n-C16:0), EC 3.6.1.26
   CDP-1,2-dihexadecanoylglycerol + H2O → CMP + 2 H+ + 1,2-dihexadecanoyl-sn-glycerol 3-phosphate  (cytosol)
   Genes: k141_44_71

152. CDP-diacylglycerol synthetase (n-C16:0), EC 2.7.7.41
   CTP + H+ + 1,2-dihexadecanoyl-sn-glycerol 3-phosphate → CDP-1,2-dihexadecanoylglycerol + Diphosphate  (cytosol)
   Genes: k141_162_21 or k141_175_51

153. Phosphatidate phosphatase (n-C16:0), EC 3.1.3.4
   H2O + 1,2-dihexadecanoyl-sn-glycerol 3-phosphate → 1,2-Diacyl-sn-glycerol (dihexadecanoyl, n-C16:0) + Phosphate  (cytosol)
   Genes: k141_162_120

154. Diacylglycerol kinase (n-C16:0), EC 2.7.1.107
   1,2-Diacyl-sn-glycerol (dihexadecanoyl, n-C16:0) + ATP → ADP + H+ + 1,2-dihexadecanoyl-sn-glycerol 3-phosphate  (cytosol)
   Genes: k141_46_37 or k141_90_310

155. CDP-Diacylglycerol pyrophostatase (n-C18:0), EC 3.6.1.26
   CDP-1,2-dioctadecanoylglycerol + H2O → CMP + 2 H+ + 1,2-dioctadecanoyl-sn-glycerol 3-phosphate  (cytosol)
   Genes: k141_44_71

156. CDP-diacylglycerol synthetase (n-C18:0), EC 2.7.7.41
   CTP + H+ + 1,2-dioctadecanoyl-sn-glycerol 3-phosphate → CDP-1,2-dioctadecanoylglycerol + Diphosphate  (cytosol)
   Genes: k141_162_21 or k141_175_51

157. Phosphatidate phosphatase (n-C18:0)
   H2O + 1,2-dioctadecanoyl-sn-glycerol 3-phosphate → 1,2-Diacyl-sn-glycerol (dioctadecanoyl, n-C18:0) + Phosphate  (cytosol)
   Genes: k141_162_120

158. Diacylglycerol kinase (n-C18:0)
   1,2-Diacyl-sn-glycerol (dioctadecanoyl, n-C18:0) + ATP → ADP + H+ + 1,2-dioctadecanoyl-sn-glycerol 3-phosphate  (cytosol)
   Genes: k141_46_37

159. CDP-Diacylglycerol pyrophostatase (n-C18:1), EC 3.6.1.26
   CDP-1,2-dioctadec-11-enoylglycerol + H2O → CMP + 2 H+ + 1,2-dioctadec-11-enoyl-sn-glycerol 3-phosphate  (cytosol)
   Genes: k141_44_71

160. CDP-diacylglycerol synthetase (n-C18:1), EC 2.7.7.41
   CTP + H+ + 1,2-dioctadec-11-enoyl-sn-glycerol 3-phosphate → CDP-1,2-dioctadec-11-enoylglycerol + Diphosphate  (cytosol)
   Genes: k141_162_21 or k141_175_51

161. Phosphatidate phosphatase (n-C18:1)
   H2O + 1,2-dioctadec-11-enoyl-sn-glycerol 3-phosphate → 1,2-Diacyl-sn-glycerol (dioctadec-11-enoyl, n-C18:1) + Phosphate  (cytosol)
   Genes: k141_162_120

162. Diacylglycerol kinase (n-C18:1)
   1,2-Diacyl-sn-glycerol (dioctadec-11-enoyl, n-C18:1) + ATP → ADP + H+ + 1,2-dioctadec-11-enoyl-sn-glycerol 3-phosphate  (cytosol)
   Genes: k141_46_37

Genes: k141_181_63, k141_181_64, k141_183_58, k141_183_62, k141_172_25, k141_67_13, k141_172_69, k141_232_56, k141_44_71, k141_162_220, k141_183_16, k141_90_642, k141_46_37, k141_90_310, k141_162_21, k141_175_51, k141_46_36, k141_6_149, k141_138_97, k141_138_73, k141_90_452, k141_227_39, k141_168_24, k141_162_120, k141_180_50, k141_90_115, k141_168_28, k141_163_16, k141_236_3